One subsystem of output (mishakula-group/BioEMMA_article), a genome-scale metabolic model of an organism or community that the file does not name: 24 reactions and 24 genes.

- NAD + L-Malate -> CO2 + Pyruvate + NADH in the cytosol. (S)-malate:NAD+ oxidoreductase (decarboxylating) (EC 1.1.1.38), encoded by BJKHBEAE_01244 or BJKHBEAE_03869. KEGG R00214; MetaNetX MNXR101446.
- H2O + Pyruvate + ATP -> Phosphate + 3 H+ + AMP + Phosphoenolpyruvate in the cytosol. ATP:pyruvate,water phosphotransferase (EC 2.7.9.2), encoded by BJKHBEAE_00286. KEGG R00199; MetaNetX MNXR103140.
- ATP + Oxaloacetate <-> CO2 + ADP + Phosphoenolpyruvate in the cytosol. ATP:oxaloacetate carboxy-lyase (transphosphorylating;phosphoenolpyruvate-forming) (EC 4.1.1.49), encoded by BJKHBEAE_02704. KEGG R00341; MetaNetX MNXR103099.
- 2-Phospho-D-glycerate <-> H2O + Phosphoenolpyruvate in the cytosol. 2-phospho-D-glycerate hydro-lyase (phosphoenolpyruvate-forming) (EC 4.2.1.11), encoded by BJKHBEAE_00831. KEGG R00658; MetaNetX MNXR97932.
- NADP + L-Malate -> CO2 + Pyruvate + NADPH in the cytosol. (S)-Malate:NADP+ oxidoreductase(oxaloacetate-decarboxylating) (EC 1.1.1.40), encoded by BJKHBEAE_01244. KEGG R00216; MetaNetX MNXR101443.
- NAD + L-Malate <-> H+ + NADH + Oxaloacetate in the cytosol. (S)-malate:NAD+ oxidoreductase (EC 1.1.1.37), encoded by BJKHBEAE_03442. KEGG R00342; MetaNetX MNXR101439.
- H+ + Oxaloacetate -> CO2 + Pyruvate in the cytosol. oxaloacetate carboxy-lyase (pyruvate-forming) (EC 1.1.1.40), encoded by BJKHBEAE_00139 or BJKHBEAE_01244 or BJKHBEAE_03869. KEGG R00217; MetaNetX MNXR102097.
- H2O + D-fructose-1,6-bisphosphate -> Phosphate + D-fructose-6-phosphate in the cytosol. D-Fructose-1,6-bisphosphate 1-phosphohydrolase (EC 3.1.3.11), encoded by BJKHBEAE_00637 or BJKHBEAE_02391 or BJKHBEAE_02450 or BJKHBEAE_02804 or BJKHBEAE_03221. KEGG R00762; MetaNetX MNXR106670.
- D-glucose-6-phosphate <-> D-fructose-6-phosphate in the cytosol. D-glucose-6-phosphate aldose-ketose-isomerase (EC 5.3.1.9), encoded by BJKHBEAE_00894 or BJKHBEAE_01707. KEGG R00771; MetaNetX MNXR106678.
- beta-D-Glucose 6-phosphate <-> D-fructose-6-phosphate in the cytosol. beta-D-Glucose 6-phosphate ketol-isomerase (EC 5.3.1.9), encoded by BJKHBEAE_00894 or BJKHBEAE_01707.
- D-fructose-1,6-bisphosphate <-> Glycerone-phosphate + Glyceraldehyde3-phosphate in the cytosol. D-fructose-1,6-bisphosphate D-glyceraldehyde-3-phosphate-lyase (glycerone-phosphate-forming) (EC 4.1.2.13), encoded by BJKHBEAE_01940 or BJKHBEAE_02386 or BJKHBEAE_02569 or BJKHBEAE_02570. KEGG R01068; MetaNetX MNXR99459.
- Glyceraldehyde3-phosphate <-> Glycerone-phosphate in the cytosol. D-glyceraldehyde-3-phosphate aldose-ketose-isomerase (EC 5.3.1.1), encoded by BJKHBEAE_03215. KEGG R01015; MetaNetX MNXR104918.
- Sedoheptulose 1,7-bisphosphate <-> Glycerone-phosphate + D-Erythrose4-phosphate in the cytosol. Sedoheptulose 1,7-bisphosphate D-glyceraldehyde-3-phosphate-lyase (EC 4.1.2.13), encoded by BJKHBEAE_01940 or BJKHBEAE_02386 or BJKHBEAE_02569 or BJKHBEAE_02570. KEGG R01829; MetaNetX MNXR99461.
- D-fructose-1-phosphate <-> Glycerone-phosphate + D-Glyceraldehyde in the cytosol. D-Fructose 1-phosphate D-glyceraldehyde-3-phosphate-lyase (EC 4.1.2.13), encoded by BJKHBEAE_01940 or BJKHBEAE_02386 or BJKHBEAE_02569 or BJKHBEAE_02570. KEGG R02568; MetaNetX MNXR99460.
- 1,6-di-O-phosphonato-beta-D-fructofuranose <-> Glycerone-phosphate + Glyceraldehyde3-phosphate in the cytosol. beta-D-fructose-1,6-bisphosphate D-glyceraldehyde-3-phosphate-lyase (glycerone-phosphate-forming) (EC 4.1.2.13), encoded by BJKHBEAE_01940 or BJKHBEAE_02386 or BJKHBEAE_02569 or BJKHBEAE_02570.
- Phosphate + NAD + Glyceraldehyde3-phosphate <-> H+ + NADH + 1,3-Bisphospho-D-glycerate in the cytosol. D-Glyceraldehyde-3-phosphate:NAD+ oxidoreductase(phosphorylating) (EC 1.2.1.12), encoded by BJKHBEAE_00209 or BJKHBEAE_02388. KEGG R01061; MetaNetX MNXR100040.
- ATP + 3-Phosphoglycerate <-> ADP + 1,3-Bisphospho-D-glycerate in the cytosol. ATP:3-phospho-D-glycerate 1-phosphotransferase (EC 2.7.2.3), encoded by BJKHBEAE_02387. KEGG R01512; MetaNetX MNXR102538.
- 2-Phospho-D-glycerate <-> 3-Phosphoglycerate in the cytosol. 2-Phospho-D-glycerate 2,3-phosphomutase (EC 5.4.2.12), encoded by BJKHBEAE_00648 or BJKHBEAE_02165. KEGG R01518; MetaNetX MNXR102547.
- D-glucose-6-phosphate <-> beta-D-Glucose 6-phosphate in the cytosol. alpha-D-Glucose 6-phosphate ketol-isomerase (EC 5.3.1.9), encoded by BJKHBEAE_00894 or BJKHBEAE_01707.
- NAD + 3-(3,5-Diiodo-4-hydroxyphenyl)lactate <-> H+ + NADH + 3,5-Diiodo-4-hydroxyphenylpyruvate in the cytosol. 3-(3,5-Diiodo-4-hydroxyphenyl)lactate:NAD+ oxidoreductase (EC 1.1.1.37), encoded by BJKHBEAE_03442. KEGG R03431; MetaNetX MNXR108165.
- 3-Phospho-D-erythronate <-> H2O + Phosphoenol-4-deoxy-3-tetrulosonate in the cytosol. 3-Phospho-D-erythronate hydro-lyase (EC 4.2.1.11), encoded by BJKHBEAE_00831. KEGG R04206; MetaNetX MNXR108733.
- 6-O-phosphonato-alpha-D-glucopyranose <-> 6-O-phosphonato-beta-D-fructofuranose in the cytosol. alpha-D-Glucose 6-phosphate ketol-isomerase (EC 5.3.1.9), encoded by BJKHBEAE_00894 or BJKHBEAE_01707.
- H2O + 1,6-di-O-phosphonato-beta-D-fructofuranose -> Phosphate + 6-O-phosphonato-beta-D-fructofuranose in the cytosol. beta-D-Fructose 1,6-bisphosphate 1-phosphohydrolase (EC 3.1.3.11), encoded by BJKHBEAE_00637 or BJKHBEAE_02391 or BJKHBEAE_02450 or BJKHBEAE_02804 or BJKHBEAE_03221.
- H2O + 1,6-di-O-phosphonato-beta-D-fructofuranose -> Phosphate + D-fructose-6-phosphate in the cytosol. Fructose-bisphosphatase (EC 3.1.3.11), encoded by BJKHBEAE_00637 or BJKHBEAE_02391 or BJKHBEAE_02450 or BJKHBEAE_02804 or BJKHBEAE_03221.

Subsystem: gluconeogenesis I